Synechocystis sp. PCC 6803 (krotlkpt/syn6803), a genome-scale metabolic model of Synechocystis sp. PCC 6803: subsystems with one or two reactions
The model file names no subsystems; reactions are grouped by the subsystem or pathway that their identifiers have in BiGG, VMH, KEGG or MetaCyc, so a group may be only a fragment of its pathway.

1. GS0035, EC 1.1.1.271
   NADP+_cyt + GDP-L-fucose_cyt <=> NADPH_cyt + H+_cyt + GDP-4-dehydro-6-deoxy-D-mannose_cyt  (cytosol)
   Genes: sll1213
2. GS0016, EC 2.7.7.13
   D-Mannose 1-phosphate_cyt + GTP_cyt => GDP-mannose_cyt + Diphosphate_cyt  (cytosol)
   Genes: sll1558 or sll1496 or slr2074 or sll1370
Subsystem: Fructose and mannose metabolism

1. GS0001, EC 2.7.1.2
   ATP_cyt + D-Glucose_cyt => D-Glucose 6-phosphate_cyt + ADP_cyt  (cytosol)
   Genes: slr0329 or sll0593
2. GS0013, EC 2.7.1.4
   D-Fructose_cyt + ATP_cyt <=> ADP_cyt + D-Fructose 6-phosphate_cyt  (cytosol)
   Genes: slr1448
Subsystem: Carbohydrate Metabolism

1. GL0014, EC 3.13.1.1
   Sulfite_cyt + UDP-glucose_cyt => H2O_cyt + UDP-6-sulfoquinovose_cyt  (cytosol)
   Genes: slr1020
Subsystem: Sulfolipid Biosynthesis

1. PT0026, EC 4.1.1.2
   Oxalate_cyt => Formate_cyt + CO2_cyt  (cytosol)
   Genes: sll1358
Subsystem: Photorespiration/Glyoxylate Degredation

1. TE0003, EC 2.7.7.60
   2-C-Methyl-D-erythritol 4-phosphate_cyt + CTP_cyt => 4-(Cytidine 5'-diphospho)-2-C-methyl-D-erythritol_cyt + Diphosphate_cyt  (cytosol)
   Genes: slr0951
Subsystem: Cofactor and Prosthetic Group Biosynthesis, Terpenoid backbone biosynthesis

1. GM0039, EC 2.6.1.42
   (S)-2-Aminobutanoate_cyt + 2-Oxoglutarate_cyt <=> 2-Oxobutanoate_cyt + L-Glutamate_cyt  (cytosol)
   Genes: slr0032
Subsystem: UREA CYCLE

1. AG0002, EC 1.4.1.14
   2-Oxoglutarate_cyt + NADH_cyt + H+_cyt + L-Glutamine_cyt => 2 L-Glutamate_cyt + NAD+_cyt  (cytosol)
   Genes: sll1027 and sll1502
2. PT0029, EC 4.1.1.15
   L-Glutamate_cyt => CO2_cyt + 4-Aminobutanoate_cyt  (cytosol)
   Genes: sll1641
Subsystem: Glutamate metabolism

1. PR0046, EC 1.12.1.2
   NAD+_cyt + Hydrogen_cyt <=> NADH_cyt + H+_cyt  (cytosol)
   Genes: sll1220 and sll1221 and sll1223 and sll1224 and sll1226
Subsystem: Energy Metabolism

1. LA0001, EC 2.3.1.181
   Apoprotein_cyt + Octanoyl-[acp]_cyt => Acyl-carrier protein_cyt + Protein N6-(octanoyl)lysine_cyt  (cytosol)
   Genes: slr0994
2. LA0002, EC 2.8.1.8
   2 S-Adenosyl-L-methionine_cyt + Protein N6-(octanoyl)lysine_cyt + 2 Hydrogen sulfide_cyt => 2 L-Methionine_cyt + 2 5'-Deoxyadenosine_cyt + Protein N6-(lipoyl)lysine_cyt  (cytosol)
   Genes: sll0868 or slr1598
Subsystem: Lipoic acid metabolism

1. ST0010, EC 6.3.2.29
   Cyanophycin polymer_cyt_b + 2 ATP_cyt + L-Arginine_cyt + L-Aspartate_cyt => 2 ADP_cyt + Cyanophycin_cyt + 2 Orthophosphate_cyt  (cytosol)
   Genes: slr2002
2. ST0011, EC 3.4.15.6
   2 H2O_cyt + Cyanophycin_cyt => L-Arginine_cyt + Cyanophycin polymer_cyt_b + L-Aspartate_cyt  (cytosol)
   Genes: slr2001
Subsystem: cyanophycin metabolism

1. SS0018, EC 5.4.99.17
   Squalene_cyt => Diploptene_cyt  (cytosol)
   Genes: slr2089
2. SS0019, EC 4.2.1.129
   Squalene_cyt + H2O_cyt => Diplopterol_cyt  (cytosol)
   Genes: slr2089
Subsystem: Steroid biosynthesis

1. BT0016, EC 6.3.4.15
   Apo-[carboxylase] cyt b + Biotinyl-5'-AMP_cyt => Holo-[carboxylase] cyt b + AMP_cyt  (cytosol)
   Genes: sll1655
Subsystem: Cofactor biosynthesis: Biotin biosynthesis

1. IL0001, EC 2.2.1.6
   Pyruvate_cyt + Thiamin diphosphate_cyt => CO2_cyt + 2-(alpha-Hydroxyethyl)thiamine diphosphate_cyt  (cytosol)
   Genes: sll0065 and sll1981 and slr2088
Subsystem: Glycolysis/Gluconeogensis/Butanoate metabolism

1. GS0032, EC 2.4.1.14
   UDP-glucose_cyt + D-Fructose 6-phosphate_cyt => UDP_cyt + Sucrose 6-phosphate_cyt  (cytosol)
   Genes: sll0045
2. GS0033, EC 3.1.3.24
   Sucrose 6-phosphate_cyt + H2O_cyt => Sucrose_cyt + Orthophosphate_cyt  (cytosol)
   Genes: slr0953
Subsystem: Glycogen and sucrose metabolism

1. VT0011, EC 6.6.1.2
   Hydrogenobyrinate a,c diamide_cyt + Cobalt ion_cyt + H2O_cyt + ATP_cyt => Cob(II)yrinate a,c diamide_cyt + H+_cyt + Orthophosphate_cyt + ADP_cyt  (cytosol)
   Genes: sll1890 or slr1211
Subsystem: Cofactor and Prosthetic Group Biosynthesis, Porphyrin and Chlorophyll Metabolism

1. FO0001, EC 1.5.1.20
   NADPH_cyt + H+_cyt + 5,10-Methylenetetrahydrofolate_cyt => 5-Methyltetrahydrofolate_cyt + NADP+_cyt  (cytosol)
   Genes: slr2141
Subsystem: Cofactor biosynthesis: Folate biosynthesis

1. AG0034, EC 1.14.11.2
   L-Proline_cyt + Oxygen_cyt + 2-Oxoglutarate_cyt => CO2_cyt + Succinate_cyt + trans-4-Hydroxy-L-proline_cyt  (cytosol)
   Genes: sll0428 or sll0191
Subsystem: Amino acid metabolism: Proline and Arginine metabolism

1. PU0006, EC 6.3.3.1
   2-(Formamido)-N1-(5'-phosphoribosyl)acetamidine_cyt + ATP_cyt => Orthophosphate_cyt + Aminoimidazole ribotide_cyt + ADP_cyt  (cytosol)
   Genes: slr0838
Subsystem: Purine metabolism (De novo)

1. ST0009, EC 2.3.1.-
   (R)-3-Hydroxybutanoyl-CoA_cyt <=> Poly-beta-hydroxybutyrate_cyt + CoA_cyt  (cytosol)
   Genes: slr1829 and slr1830
Subsystem: Butanoate metabolism

1. GM0026, EC 3.1.3.7
   3'-Phosphoadenylyl sulfate_cyt + H2O_cyt => Adenylyl sulfate_cyt + Orthophosphate_cyt  (cytosol)
   Genes: sll0895
2. GM0003, EC 2.7.7.4
   Sulfate_cyt + ATP_cyt => Adenylyl sulfate_cyt + Diphosphate_cyt  (cytosol)
   Genes: slr1165
Subsystem: Nucleotides

1. SS0017, EC 2.5.1.21
   2 trans,trans-Farnesyl diphosphate_cyt + H+_cyt + NADPH_cyt => NADP+_cyt + Squalene_cyt + 2 Diphosphate_cyt  (cytosol)
   Genes: sll0513
Subsystem: Sterol Metabolism

1. NI0005, EC 6.3.5.1
   H2O_cyt + Deamino-NAD+_cyt + ATP_cyt + L-Glutamine_cyt => AMP_cyt + NAD+_cyt + Diphosphate_cyt + L-Glutamate_cyt  (cytosol)
   Genes: slr1691
Subsystem: NAD Metabolism

1. TP0004, EC 2.5.1.3
   2-Methyl-4-amino-5-hydroxymethylpyrimidine diphosphate_cyt + H+_cyt + 2-(2-Carboxy-4-methylthiazol-5-yl)ethyl phosphate_cyt => Diphosphate_cyt + Thiamin monophosphate_cyt + CO2_cyt  (cytosol)
   Genes: sll0635
Subsystem: Cofactor biosynthesis: Thiamine (B1)

1. PG0004, EC 2.7.7.23
   N-Acetyl-alpha-D-glucosamine 1-phosphate_cyt + UTP_cyt => Diphosphate_cyt + UDP-N-acetyl-D-glucosamine_cyt  (cytosol)
   Genes: sll0899
Subsystem: Cell Wall/Membrane/Envelope Metabolism

1. IN0001, EC 5.5.1.4
   D-Glucose 6-phosphate_cyt => 1D-myo-Inositol 3-phosphate_cyt  (cytosol)
   Genes: sll1981 or sll1722
2. IN0002, EC 3.1.3.25
   1D-myo-Inositol 3-phosphate_cyt + H2O_cyt => Orthophosphate_cyt + myo-Inositol_cyt  (cytosol)
   Genes: sll1329 or sll1383 or sll1959
Subsystem: Inositol phosphate metabolism

1. AL0007, EC 4.3.3.7
   Pyruvate_cyt + L-Aspartate 4-semialdehyde_cyt => (2S,4S)-4-Hydroxy-2,3,4,5-tetrahydrodipicolinate_cyt + H2O_cyt  (cytosol)
   Genes: slr0550
2. AL0008, EC 1.17.1.8
   NADPH_cyt + H+_cyt + (2S,4S)-4-Hydroxy-2,3,4,5-tetrahydrodipicolinate_cyt => 2,3,4,5-Tetrahydrodipicolinate_cyt + H2O_cyt + NADP+_cyt  (cytosol)
   Genes: sll1058
Subsystem: Amino acid metabolism: Lysine biosynthesis

1. PP0020, EC 2.7.1.11
   Sedoheptulose 7-phosphate_cyt + ATP_cyt => Sedoheptulose 1,7-bisphosphate_cyt + ADP_cyt  (cytosol)
   Genes: sll1196 or sll0745
Subsystem: Energy Production and Conversion

1. PC0007, EC 6.3.2.5
   D-4'-Phosphopantothenate_cyt + L-Cysteine_cyt + ATP_cyt => AMP_cyt + (R)-4'-Phosphopantothenoyl-L-cysteine_cyt + Diphosphate_cyt  (cytosol)
   Genes: sll0250
Subsystem: CoA Biosynthesis

1. GM0024, EC 2.5.1.49
   O-Acetyl-L-homoserine_cyt + Hydrogen sulfide_cyt => Acetate_cyt + L-Homocysteine_cyt  (cytosol)
   Genes: sll0006
2. GM0013, EC 2.1.1.37
   DNA cytosine_cyt_b + S-Adenosyl-L-methionine_cyt => S-Adenosyl-L-homocysteine_cyt + DNA 5-methylcytosine_cyt_b  (cytosol)
   Genes: slr0214
Subsystem: Amino acid metabolism: Cysteine and Methionine metabolism

1. GM0007, EC 1.8.7.1
   6 H+_cyt + 6 Reduced ferredoxin_cyt + Sulfite_cyt => 3 H2O_cyt + Hydrogen sulfide_cyt + 6 Oxidized ferredoxin_cyt  (cytosol)
   Genes: slr0963
Subsystem: Sulfur Cysteine and methionine metabolism

1. PT0033, EC 1.1.99.14
   NAD+_cyt + Glycolate_cyt => Glyoxylate_cyt + NADH_cyt + H+_cyt  (cytosol)
   Genes: (sll0404 and sll1189 and sll1831) or (slr0806 and sll1189 and sll1831)
2. GM0019, EC 4.1.1.47
   2 Glyoxylate_cyt => 2-Hydroxy-3-oxopropanoate_cyt + CO2_cyt  (cytosol)
   Genes: slr2088
Subsystem: Glyoxylate Metabolism

1. QT0020, EC 1.13.11.27
   Oxygen_cyt + 3-(4-Hydroxyphenyl)pyruvate_cyt => CO2_cyt + Homogentisate_cyt  (cytosol)
   Genes: slr0090
Subsystem: Tyrosine metabolism

1. PG0018, EC 3.6.1.27
   di-trans,poly-cis-Undecaprenyl diphosphate_cym [cytoplasmic membrane] + H2O_cyt [cytosol] => di-trans,poly-cis-Undecaprenyl phosphate_cym [cytoplasmic membrane] + Orthophosphate_cyt [cytosol]
   Genes: sll0210
2. PG0016
   Undecaprenyl-diphospho-N-acetylmuramoyl-(N-acetylglucosamine)-L-alanyl-D-glutamyl-meso-2,6-diaminopimeloyl-D-alanyl-D-alanine_cym [cytoplasmic membrane] => Undecaprenyl-diphospho-N-acetylmuramoyl-(N-acetylglucosamine)-L-alanyl-D-glutamyl-meso-2,6-diaminopimeloyl-D-alanyl-D-alanine_pps [periplasmatic space]
   Genes: slr1267 and slr0488
Subsystem: Peptidoglycan biosynthesis

1. QT0009, EC 2.1.1.295
   S-Adenosyl-L-methionine_cyt + 2-Methyl-6-solanyl-1,4-benzoquinol_cyt => S-Adenosyl-L-homocysteine_cyt + Plastoquinol-9_cyt  (cytosol)
   Genes: sll0418
Subsystem: plastoquinol-9 biosynthesis I

1. PG0019, EC 3.4.13.22
   H2O_cyt + D-Alanyl-D-alanine_cyt => 2 D-Alanine_cyt  (cytosol)
   Genes: slr1679
2. PG0023, EC 2.7.1.170
   H2O_cyt + 1,6-Anhydro-N-acetyl-beta-muramate_cyt + ATP_cyt => ADP_cyt + N-Acetylmuramic acid 6-phosphate_cyt  (cytosol)
   Genes: slr1179
Subsystem: Murein Recycling

1. PP0017, EC 3.1.2.6
   (R)-S-Lactoylglutathione_cyt + H2O_cyt => (R)-Lactate_cyt + Glutathione_cyt  (cytosol)
   Genes: sll1019 or slr1259
2. PP0015, EC 4.2.3.3
   Glycerone phosphate_cyt => Orthophosphate_cyt + Methylglyoxal_cyt  (cytosol)
   Genes: sll0036
Subsystem: Methylglyoxal Metabolism

1. GE0011, EC 1.11.1.9
   H2O2_cyt + 2 Glutathione_cyt => 2 H2O_cyt + Glutathione disulfide_cyt  (cytosol)
   Genes: slr1171 or slr1992
2. GM0031, EC 2.3.2.2
   Glutathione_cyt + H2O_cyt => L-Glutamate_cyt + Cys-Gly_cyt  (cytosol)
   Genes: slr1269
Subsystem: Glutathione metabolism

1. TR1005
   HCO3-_med [extracellular space] <=> HCO3-_pps [periplasmatic space]
   Genes: slr1908 or slr1841 or sll1271 or sll1272 or sll0772 or slr0042 or sll1550
2. TR1033
   CO ext b [extracellular space] <=> CO_pps [periplasmatic space]
   Genes: slr1908 or slr1841 or sll1271 or sll1272 or sll0772 or slr0042 or sll1550
Subsystem: Transport, Outer Membrane

1. PG0026, EC 2.7.8.33
   di-trans,poly-cis-Undecaprenyl phosphate_cym [cytoplasmic membrane] + UDP-N-acetyl-D-glucosamine_cyt [cytosol] => N-Acetyl-D-glucosaminyldiphosphoundecaprenol_cym [cytoplasmic membrane] + UMP_cyt [cytosol]
   Genes: sll0648
Subsystem: enterobacterial common antigen biosynthesis

1. GS0020, EC 5.1.3.2
   dTDP-glucose_cyt <=> dTDP-galactose_cyt  (cytosol)
   Genes: sll0244 or slr1067 or slr1078
Subsystem: Nucleotide sugars metabolism

1. FO0009, EC 2.5.1.15
   4-Aminobenzoate_cyt + 2-Amino-4-hydroxy-6-hydroxymethyl-7,8-dihydropteridine_cyt => Dihydropteroate_cyt + H2O_cyt  (cytosol)
   Genes: slr2026
2. FO0003, EC 3.6.1.-
   2-Amino-4-hydroxy-6-(erythro-1,2,3-trihydroxypropyl)dihydropteridinetriphosphate_cyt + H2O_cyt => Diphosphate_cyt + Dihydroneopterin phosphate_cyt  (cytosol)
   Genes: slr0787 or slr0920
Subsystem: Folate biosynthesis

1. GE0005, EC 3.6.1.1
   Diphosphate_cyt + H2O_cyt => 2 Orthophosphate_cyt  (cytosol)
   Genes: slr1622
Subsystem: Inorganic polyphosphates metabolism

1. PR0030, EC 1.18.1.2
   2 Reduced ferredoxin_cyt + H+_cyt + NADP+_cyt <=> NADPH_cyt + 2 Oxidized ferredoxin_cyt  (cytosol)
   Genes: slr1643
Subsystem: Photosynthesis

1. PT0021, EC 1.1.1.40
   NADP+_cyt + (S)-Malate_cyt => NADPH_cyt + H+_cyt + Pyruvate_cyt + CO2_cyt  (cytosol)
   Genes: slr0721
Subsystem: Anaplerotic Reactions

1. AG0033, EC 3.5.1.5
   Urea_cyt + H2O_cyt => 2 NH3_cyt + CO2_cyt  (cytosol)
   Genes: sll0420 and sll1750 and slr1256 and sll1639 and sll0643 and slr1219 and slr1899
2. PU0043, EC 2.7.7.53
   ATP_cyt + Adenylyl sulfate_cyt => Sulfate_cyt + P1,P4-Bis(5'-adenosyl)tetraphosphate_cyt  (cytosol)
   Genes: sll0509
Subsystem: Purine metabolism

1. ME0001, EC 4.2.1.1
   H2O ext b + CO2 ext b <=> H+ ext b + HCO3-_med  (extracellular space)
   Genes: slr1677
2. SS0006, EC 2.5.1.16
   Spermidine_cyt + S-Adenosylmethioninamine_cyt => Spermine_cyt + 5'-Methylthioadenosine_cyt + H+_cyt  (cytosol)
   Genes: sll1077 or sll0228
Subsystem: Urea cycle/amino group metabolism

1. GE0001, EC 3.6.1.15, 3.6.1.3, 3.6.1.5
   ATP_cyt + H2O_cyt => Orthophosphate_cyt + ADP_cyt  (cytosol)
   Genes: sll0753
Subsystem: Biomass and maintenance functions

1. TE0015, EC 2.5.1.84
   7 Isopentenyl diphosphate_cyt + Geranyl diphosphate_cyt => 7 Diphosphate_cyt + all-trans-Nonaprenyl diphosphate_cyt  (cytosol)
   Genes: slr0611
2. TE0014, EC 1.3.1.83
   3 H+_cyt + Geranylgeranyl diphosphate_cyt + 3 NADPH_cyt => Phytyl diphosphate_cyt + 3 NADP+_cyt  (cytosol)
   Genes: sll1091
Subsystem: Terpenoid Biosynthesis

1. GE0014, EC 1.11.1.21
   Methanol_cyt + H2O2_cyt => 2 H2O_cyt + Formaldehyde_cyt  (cytosol)
   Genes: sll1987
Subsystem: Redox Metabolism

1. TR0012
   H2O_cyt [cytosol] + Urea_pps [periplasmatic space] + ATP_cyt [cytosol] => ADP_cyt [cytosol] + Orthophosphate_cyt [cytosol] + Urea_cyt [cytosol]
   Genes: slr0447 and slr1200 and slr1201 and sll0764 and sll0374
Subsystem: Transport, ABC system

1. PG0027, EC 2.4.1.187
   N-Acetyl-D-glucosaminyldiphosphoundecaprenol_cym [cytoplasmic membrane] + UDP-N-acetyl-D-mannosamine_cyt [cytosol] <=> N-Acetyl-beta-D-mannosaminyl-1,4-N-acetyl-D-glucosaminyldiphosphoundecaprenol_cym [cytoplasmic membrane] + UDP_cyt [cytosol]
   Genes: slr1271
Subsystem: poly(ribitol phosphate) wall teichoic acid biosynthesis I (B. subtilis)

1. GE0009, EC 1.15.1.1
   2 O2-_cyt + 2 H+_cyt => Oxygen_cyt + H2O2_cyt  (cytosol)
   Genes: slr1516
2. GE0010, EC 1.11.1.21
   2 H2O2_cyt => 2 H2O_cyt + Oxygen_cyt  (cytosol)
   Genes: sll1987
Subsystem: ROS Detoxification

1. NI0010, EC 2.4.2.12
   Nicotinamide D-ribonucleotide_cyt + Diphosphate_cyt <=> 5-Phospho-alpha-D-ribose 1-diphosphate_cyt + Nicotinamide_cyt  (cytosol)
   Genes: slr0788
Subsystem: Nicotinate and nicotinamide metabolism

1. GE0016, EC 1.1.1.284
   NADP+_cyt + S-(Hydroxymethyl)glutathione_cyt <=> S-Formylglutathione_cyt + H+_cyt + NADPH_cyt  (cytosol)
   Genes: sll0990
Subsystem: formaldehyde oxidation II (glutathione-dependent)

1. GS0036, EC 2.6.1.102
   2-Oxoglutarate_cyt + GDP-4-amino-4,6-dideoxy-alpha-D-mannose_cyt <=> GDP-4-dehydro-6-deoxy-D-mannose_cyt + L-Glutamate_cyt  (cytosol)
   Genes: slr1615
Subsystem: Lipopolysaccharide biosynthesis

1. VT0015, EC 6.3.1.10
   D-1-Aminopropan-2-ol O-phosphate_cyt + Adenosyl cobyrinate hexaamide_cyt + ATP_cyt => Adenosyl cobinamide phosphate_cyt + ADP_cyt + Orthophosphate_cyt  (cytosol)
   Genes: slr1925
Subsystem: Vitamins and Cofactor Biosynthesis

1. PT0007, EC 4.1.1.31
   HCO3-_cyt + Phosphoenolpyruvate_cyt + H+_cyt => Orthophosphate_cyt + Oxaloacetate_cyt  (cytosol)
   Genes: sll0920
Subsystem: Pyruvate metabolism/TCA Reactions

1. QT0018, EC 2.5.1.-
   1,4-Dihydroxy-2-naphthoate_cyt + Phytyl diphosphate_cyt => Diphosphate_cyt + 2 H+_cyt + 2-Phytyl-1,4-naphthoquinone_cyt + CO2_cyt  (cytosol)
   Genes: slr1518
Subsystem: Ubiquinone and other terpenoid-quinone biosynthesis

1. GS0028, EC 2.7.1.30
   Glycerol_cyt + ATP_cyt => sn-Glycerol 3-phosphate_cyt + ADP_cyt  (cytosol)
   Genes: slr1672
Subsystem: Lipid Metabolism

1. QT0007, EC 2.5.1.39
   all-trans-Nonaprenyl diphosphate_cyt + 4-Hydroxybenzoate_cyt => Diphosphate_cyt + 3-Nonaprenyl-4-hydroxybenzoate_cyt  (cytosol)
   Genes: slr0926
Subsystem: Plastoquinol biosynthesis

1. GE0013
   NH4+_cyt <=> H+_cyt + NH3_cyt  (cytosol)
   Genes: none (spontaneous)
Subsystem: Other

1. ST0008, EC 1.1.1.36
   NADP+_cyt + (R)-3-Hydroxybutanoyl-CoA_cyt <=> H+_cyt + NADPH_cyt + Acetoacetyl-CoA_cyt  (cytosol)
   Genes: slr1994
Subsystem: PHB byosynthesis

1. TE0012, EC 2.5.1.29
   Isopentenyl diphosphate_cyt + trans,trans-Farnesyl diphosphate_cyt => Diphosphate_cyt + Geranylgeranyl diphosphate_cyt  (cytosol)
   Genes: slr0739
Subsystem: Cholesterol metabolism

1. PP0011, EC 4.1.1.39
   0.97 H2O_cax + 0.03 Oxygen_cax + D-Ribulose 1,5-bisphosphate_cax + 0.97 CO2_cax => 1.97 3-Phospho-D-glycerate_cax + 0.03 2-Phosphoglycolate_cax  (carboxysome)
   Genes: slr0009 and slr0012
Subsystem: Carbon fixation in photosynthetic organisms

1. PU0004, EC 2.1.2.2
   5'-Phosphoribosylglycinamide_cyt + H2O_cyt + 5,10-Methenyltetrahydrofolate_cyt => 5'-Phosphoribosyl-N-formylglycinamide_cyt + H+_cyt + Tetrahydrofolate_cyt  (cytosol)
   Genes: slr0477
Subsystem: One carbon pool by folate

1. ST0004, EC 2.4.1.1
   Orthophosphate_cyt + Amylose_cyt => D-Glucose 1-phosphate_cyt  (cytosol)
   Genes: sll1356 or slr1367
Subsystem: starch degradation III

1. IL0017, EC 2.3.1.182
   Acetyl-CoA_cyt + Pyruvate_cyt + H2O_cyt => (R)-2-Methylmalate_cyt + CoA_cyt  (cytosol)
   Genes: sll1564 or slr0186
Subsystem: Valine, leucine and isoleucine biosynthesis

1. QT0019, EC 2.1.1.163
   S-Adenosyl-L-methionine_cyt + 2-Phytyl-1,4-naphthoquinone_cyt => S-Adenosyl-L-homocysteine_cyt + Phylloquinone_cyt  (cytosol)
   Genes: (sll1653 and slr1743) or sll0829
Subsystem: Phylloquinone biosynthesis

1. HE0006, EC 1.3.1.24
   H+_cyt + NADPH_cyt + Biliverdin_cyt => NADP+_cyt + Bilirubin_cyt  (cytosol)
   Genes: slr1784
Subsystem: Heme Degradation

1. glucose dehydrogenase
   D-Glucose_cyt + H2O_cyt + NADP+_cyt => D-Gluconate + 2 H+_cyt + NADPH_cyt  (cytosol)
   Genes: sll1709
Subsystem: Glutamate metabolism;Nitrogen metabolism;Arginine and proline metabolism

1. Prephenate transaminase (aspartate donor)
   L-Aspartate_cyt + H+_cyt + Prephenate_cyt => L-Arogenate + Oxaloacetate_cyt  (cytosol)
   Genes: slr0032
Subsystem: Amino acid metabolism: Phenylalanine, Tyrosine, Tryptophan biosynthesis